MJR8396C (wtscott31/megasphaera-mjr8396c-gem): reductive acetyl coenzyme A pathway I (homoacetogenic bacteria)
Organism: an organism or community that the file does not name
5 reactions and 3 genes.

reaction | equation | compartment | EC | gene rule | PMID
Formate:tetrahydrofolate ligase (ADP-forming) | ATP + Formate + Tetrahydrofolate → Phosphate + ADP + 10-Formyltetrahydrofolate | cytosol | 6.3.4.3 | KQ958176_1_60 | -
5,10-Methenyltetrahydrofolate 5-hydrolase(decyclizing) | H2O + 5-10-Methenyltetrahydrofolate ⇌ H+ + 10-Formyltetrahydrofolate | cytosol | 3.5.4.9 | KQ958154_1_5 | -
5,10-methylenetetrahydrofolate:NADP+ oxidoreductase | NADP + 5-10-Methylenetetrahydrofolate ⇌ NADPH + 5-10-Methenyltetrahydrofolate | cytosol | 1.5.1.5 | KQ958154_1_5 | -
carbon monoxide dehydrogenase/acetyl-CoA synthase (CODH/ACS) | H+ + Acetyl-CoA + H4MPT → CoA + CO + 5-Methyl-H4MPT | cytosol | 1.2.7.4 | KQ958189_1_13 | - Closed in the default model.
carbon-monoxide,water:ferredoxin oxidoreductase | H2O + 2 Oxidizedferredoxin + CO ⇌ 3 H+ + CO2 + 2 Reducedferredoxin | cytosol | 1.2.7.4 | KQ958189_1_13 | -

Genes: KQ958176_1_60, KQ958154_1_5, KQ958189_1_13